One subsystem of AGORA2 Staphylococcus epidermidis W23144, a genome-scale metabolic model of Staphylococcus epidermidis W23144, version 2.01: 13 reactions and 5 genes.

reaction | equation | compartment | EC | gene rule | PMID
Cobinamide adenyltransferase | ATP + Cobinamide + proton ⇌ Adenosyl cobinamide + triphosphate(5-) | cytosol | 2.5.1.17 | - | -
Adenosyl cobinamide kinase | Adenosyl cobinamide + ATP → Adenosyl cobinamide phosphate + ADP + proton | cytosol | 2.7.1.156 | WP_002447244.1 or HMPREF0791_RS03865 | -
Adenosyl cobinamide phosphate guanyltransferase | Adenosyl cobinamide phosphate + GTP + proton → Adenosine-GDP-cobinamide + Diphosphate | cytosol | 2.7.1.156 | - | -
Adenosylcobalamin 5-phosphate synthase | Adenosine-GDP-cobinamide + N1-(alpha-D-ribosyl)-5,6-dimethylbenzimidazole → Adenosylcobalamin + GMP + proton | cytosol | 3.1.3.73 | - | -
Adenosyl cobinamide kinase (GTP) | Adenosyl cobinamide + GTP → Adenosyl cobinamide phosphate + GDP + proton | cytosol | 2.7.1.156 | HMPREF0791_RS03865 or WP_002447244.1 | -
precorrin-8X methylmutase | cobalt-precorrin 8 ⇌ Cobyrinate | cytosol | 5.4.1.2 | WP_002447139.1 | -
Oxygen Independent coproporphyrinogen-III oxidase | 2 S-Adenosyl-L-methionine + Coproporphyrinogen III → 2 Carbon dioxide + 2 5-Deoxyadenosine + 2 L-methionine + Protoporphyrinogen IX | cytosol | 1.3.99.22 | - | -
precorrin-8X methylmutase | proton + Precorrin 8 → Hydrogenobyrinate | cytosol | 5.4.1.2 | WP_002447139.1 | -
alpha-ribazole 5-phosphate phosphatase | N1-(5-Phospho-alpha-D-ribosyl)-5,6-dimethylbenzimidazole + Water → hydrogenphosphate + N1-(alpha-D-ribosyl)-5,6-dimethylbenzimidazole | cytosol | 3.1.3.- | - | -
S adenosyl L methionine uroporphyrinogen III C methyltransferase | S-Adenosyl-L-methionine + Uroporphyrinogen III ⇌ S-Adenosyl-L-homocysteine + proton + Precorrin 1 | cytosol | - | HMPREF0791_RS04130 or HMPREF0791_RS05000 | -
S adenosyl L methionine precorrin 1 C methyltransferase | S-Adenosyl-L-methionine + Precorrin 1 ⇌ S-Adenosyl-L-homocysteine + dihydrosirohydrochlorin | cytosol | - | HMPREF0791_RS05000 or HMPREF0791_RS04130 | -
sirohydrochlorin dehydrogenase (NAD) | dihydrosirohydrochlorin + Nicotinamide adenine dinucleotide → proton + Nicotinamide adenine dinucleotide - reduced + sirohydrochlorin | cytosol | 1.3.1.76, 2.1.1.107 | - | -
sirohydrochlorin ferrochelatase | Fe2+ + sirohydrochlorin → 3 proton + Siroheme | cytosol | 2.1.1.107, 1.3.1.76, 4.99.1.4 | - | -

Genes: WP_002447244.1, HMPREF0791_RS03865, WP_002447139.1, HMPREF0791_RS05000, HMPREF0791_RS04130

Subsystem: Vitamin B12 metabolism